bin_023 (David-Lee86/min-com-choc): lipid A-core biosynthesis (E. coli K-12)
Organism: an organism or community that the file does not name
10 reactions and 11 genes.

- ADP-L-glycero-β-D-manno-heptose + α-D-Kdo-(2→4)-α-D-Kdo-(2→6)-lipid A (E. coli) => α-Hep-(1→5)-[α-Kdo-(2→4)]-α-Kdo-(2→6)-lipid A (E. coli) + ADP + H+ in the cytosol. heptosyltransferase I (LPS core synthesis), no gene assigned.
- ADP-L-glycero-β-D-manno-heptose + α-Hep-(1→5)-[α-Kdo-(2→4)]-α-Kdo-(2→6)-lipid A (E. coli) => α-Hep-(1→3)-α-Hep-(1→5)-[α-Kdo-(2→4)]-α-Kdo-(2→6)-lipid A (E. coli) + ADP + H+ in the cytosol. ADP-heptose-lipopolysaccharide heptosyltransferase, encoded by (bin_023_contig2_5455_5637_+) or (bin_023_contig2_5882_6673_+) or (bin_023_contig2_6628_6885_+) or (bin_023_contig2_8450_8980_+) or (bin_023_contig2_8977_9486_+) or (bin_023_contig2_5162_5458_+) or (bin_023_contig2_5742_5882_+) or (bin_023_contig2_4827_5102_+).
- α-Hep-(1→3)-α-Hep-(1→5)-[α-Kdo-(2→4)]-α-Kdo-(2→6)-lipid A (E. coli) + ATP => α-Hep-(1→3)-4-O-phospho-α-Hep-(1→5)-[α-Kdo-(2→4)]-α-Kdo-(2→6)-lipid A (E. coli) + ADP + H+ in the cytosol. RXN-22461, no gene assigned.
- ADP-L-glycero-β-D-manno-heptose + α-Hep-(1→3)-4-O-phospho-α-Hep-(1→5)-[α-Kdo-(2→4)]-α-Kdo-(2→6)-lipid A (E. coli) => (heptosyl)3-Kdo2-lipid A-phosphate (E. coli) + ADP + H+ in the cytosol. RXN-22462, no gene assigned.
- UDP-α-D-glucose + (heptosyl)3-Kdo2-lipid A-phosphate (E. coli) => glucosyl-(heptosyl)3-Kdo2-lipid A-phosphate (E. coli) + UDP + H+ in the cytosol. RXN-22463, no gene assigned.
- glucosyl-(heptosyl)3-Kdo2-lipid A-phosphate (E. coli) + ATP => H+ + glucosyl-(heptosyl)3-Kdo2-lipid A-bisphosphate (E. coli) + ADP in the cytosol. RXN0-5123, no gene assigned.
- UDP-α-D-galactose + glucosyl-(heptosyl)3-Kdo2-lipid A-bisphosphate (E. coli) => galactosyl-(1→6)-glucosyl-(1→3)-(heptosyl)3-Kdo2-lipid A-bisphosphate (E. coli) + UDP + H+ in the cytosol. RXN0-5124, no gene assigned.
- UDP-α-D-glucose + galactosyl-(1→6)-glucosyl-(1→3)-(heptosyl)3-Kdo2-lipid A-bisphosphate (E. coli) => galactosyl-(glucosyl)2-(heptosyl)3-Kdo2-lipid A-bisphosphate (E. coli) + UDP + H+ in the cytosol. lipopolysaccharide glucosyltransferase II, encoded by bin_023_contig2_12568_13548_+.
- UDP-α-D-glucose + galactosyl-(glucosyl)2-(heptosyl)3-Kdo2-lipid A-bisphosphate (E. coli) => galactosyl-(glucosyl)3-(heptosyl)3-Kdo2-lipid A-bisphosphate (E. coli) + UDP + H+ in the cytosol. RXN0-5126, encoded by (bin_023_contig2_9502_10626_+) or (bin_023_contig2_13607_14590_+).
- ADP-L-glycero-β-D-manno-heptose + galactosyl-(glucosyl)3-(heptosyl)3-Kdo2-lipid A-bisphosphate (E. coli) => lipid A-core oligosaccharide (E. coli K-12 core type) + ADP + H+ in the cytosol. RXN0-5127, no gene assigned.

Genes: bin_023_contig2_5455_5637_+, bin_023_contig2_5882_6673_+, bin_023_contig2_6628_6885_+, bin_023_contig2_8450_8980_+, bin_023_contig2_8977_9486_+, bin_023_contig2_5162_5458_+, bin_023_contig2_5742_5882_+, bin_023_contig2_4827_5102_+, bin_023_contig2_9502_10626_+, bin_023_contig2_13607_14590_+, bin_023_contig2_12568_13548_+